Thiamine metabolism in Leuconostoc mesenteroides subsp. mesenteroides (strain ATCC 8293 / NCDO 523)
Subsystem of Path2Models BMID000000141913, a genome-scale metabolic model of Leuconostoc mesenteroides subsp. mesenteroides (strain ATCC 8293 / NCDO 523). It holds 10 reactions and 7 genes.
The model assigns no subsystems; reactions are grouped by the KEGG pathway of their KEGG reaction, so a group may be only a fragment of its pathway. Arrows are two-way because the pipeline did not curate directions.

1. ATP:thiamine-diphosphate phosphotransferase, EC 2.7.4.15, 2.7.6.2
   Thiamin triphosphate + ADP <=> ATP + Thiamine diphosphate  (intracellular)
   Genes: LEUM_RS07380
   KEGG R00616

2. ATP:thiamine diphosphotransferase, EC 2.7.6.2
   H(+) + AMP + Thiamine diphosphate <=> ATP + Thiamine  (intracellular)
   Genes: LEUM_RS07380
   KEGG R00619

3. Thiamin hydrolase, EC 3.5.99.2
   H2O + Thiamine <=> H(+) + 4-amino-5-hydroxymethyl-2-methylpyrimidine + 5-(2-hydroxyethyl)-4-methylthiazole  (intracellular)
   Genes: tenA
   KEGG R02133

4. ATP:4-amino-5-hydroxymethyl-2-methylpyrimidine 5-phosphotransferase, EC 2.7.1.49
   H(+) + ADP + 4-amino-2-methyl-5-phosphonatomethylpyrimidine(2-) <=> ATP + 4-amino-5-hydroxymethyl-2-methylpyrimidine  (intracellular)
   Genes: thiD or thiD
   KEGG R03471

5. ATP:4-methyl-5-(2-hydroxyethyl)-thiazole 2-phosphotransferase, EC 2.7.1.50
   H(+) + ADP + 4-methyl-5-(2-phosphonatooxyethyl)thiazole(2-) <=> ATP + 5-(2-hydroxyethyl)-4-methylthiazole  (intracellular)
   Genes: thiM or thiM
   KEGG R04448

6. Thiamin-triphosphate phosphohydrolase, EC 3.6.1.28
   Thiamin triphosphate + H2O <=> H(+) + Thiamine diphosphate + phosphate  (intracellular)
   Genes: LEUM_RS07380
   KEGG R00618

7. L-cysteine:[ThiI] sulfurtransferase, EC 2.8.1.7
   L-cysteine zwitterion + [Enzyme]-cysteine <=> L-alanine zwitterion + [Enzyme]-S-sulfanylcysteine  (intracellular)
   Genes: LEUM_RS09910
   KEGG R07460

8. ATP:4-amino-2-methyl-5-phosphomethylpyrimidine phosphotransferase, EC 2.7.4.7
   2-Methyl-4-amino-5-hydroxymethylpyrimidine diphosphate + ADP <=> ATP + 4-amino-2-methyl-5-phosphonatomethylpyrimidine(2-)  (intracellular)
   Genes: thiD or thiD
   KEGG R04509

9. 2-methyl-4-amino-5-hydroxymethylpyrimidine-diphosphate:4-methyl-5-(2-phosphoethyl)-thiazole 2-methyl-4-aminopyridine-5-methenyltransferase, EC 2.5.1.3
   H(+) + 2-Methyl-4-amino-5-hydroxymethylpyrimidine diphosphate + 4-methyl-5-(2-phosphonatooxyethyl)thiazole(2-) <=> diphosphate(3-) + thiamine(1+) monophosphate(2-)  (intracellular)
   Genes: thiE or thiE
   KEGG R03223

10. ATP:[ThiS] adenylyltransferase, EC 2.7.7.73
   diphosphate(3-) + C15813 <=> C15810 + ATP  (intracellular)
   Genes: thiF
   KEGG R07459

Genes: LEUM_RS07380, tenA, LEUM_RS09910, thiF, thiM, thiD, thiE